L_lactis_310 (DriesClose/Validation-PaRMMoSaHN): Reactions with no subsystem (part 1 of 2)
Organism: an organism or community that the file does not name
339 reactions and 106 genes.

- Phosphoenolpyruvate [cytosol] + TRHL [extracellular space] => Pyruvate [cytosol] + Trehalose 6-phosphate [cytosol]. trehalose transport via PEP:Pyr PTS, encoded by MAHDIM_03945.
- H+ [extracellular space] + Pyruvate [extracellular space] <=> H+ [cytosol] + Pyruvate [cytosol]. pyruvate reversible transport via proton symport, encoded by MAHDIM_02675.
- Phosphoenolpyruvate [cytosol] + L-Ascorbate [extracellular space] <=> Pyruvate [cytosol] + L-Ascorbate 6-phosphate [cytosol]. L-ascorbate transport via PEP:Pyr PTS (periplasm), encoded by MAHDIM_09160.
- H2O [cytosol] + ATP [cytosol] + L-Glutamate [extracellular space] => Phosphate [cytosol] + H+ [cytosol] + ADP [cytosol] + L-Glutamate [cytosol]. ATP phosphohydrolase (polar-amino-acid-importing) (EC 3.6.3.21), encoded by MAHDIM_10000 or MAHDIM_10005 or MAHDIM_10190. MetaNetX MNXR100299.
- L-Glutamate [extracellular space] + H+ [extracellular space] <=> H+ [cytosol] + L-Glutamate [cytosol]. GLUt2, encoded by MAHDIM_06360 or MAHDIM_12460.
- L-Glutamate [extracellular space] + Na+ [extracellular space] <=> L-Glutamate [cytosol] + Na+ [cytosol]. Na+/glutamate symport, encoded by MAHDIM_06360 or MAHDIM_12460.
- 36.5027 H2O + 0.0051655 TPP + 0.0051655 Riboflavin + 41.3099 ATP + 0.0051655 NAD + 0.00729445 Fe2+ + 0.00729445 fe3 + 0.302882 L-Glutamate + 0.302882 L-Glutamine + 0.0051655 GSH + 0.0051655 NADP + 0.0051655 CoA + 0.0434227 UTP + 0.0051655 FAD + 0.0051655 Pyridoxal phosphate + 0.131708 L-Methionine + 0.0051655 S-Adenosyl-L-methionine + 0.25153 L-Serine + 0.310489 L-Alanine + 0.065235 GTP + 0.172124 L-Aspartate + 0.475006 Glycine + 0.37563 L-Lysine + 0.172124 L-Asparagine + 0.00729445 Sulfate + 0.224427 L-Arginine + 0.0401912 CTP + 0.063239 L-Tryptophan + 0.204457 L-Phenylalanine + 0.128855 L-Tyrosine + 0.0660919 L-Cysteine + 0.0051655 Tetrahydrofolate + 0.0051655 10-Formyltetrahydrofolate + 0.0051655 5-Methyltetrahydrofolate + 0.216819 L-Threonine + 0.403208 L-Leucine + 0.0142772 dATP + 0.0051655 Putrescine + 0.0950963 L-Histidine + 0.357086 L-Valine + 0.186864 L-Proline + 0.0277901 dGTP + 0.0142772 TTP + 0.313818 L-Isoleucine + 0.0277901 dCTP + 0.00189232 Bactoprenyl diphosphate + 0.0051655 Heme + 0.00729445 Mn2+ + 0.00729445 Zn2+ + 0.00729445 Co2+ + 0.0051655 Spermidine + 0.0051655 ACP + 0.00729445 Ca2+ + 0.00729445 Cu2+ + 0.00729445 K+ + 0.00729445 Cl- + 0.00729445 Mg + 0.00868943 Phosphatidylglycerol dioctadecanoyl + 0.00189232 glycerol teichoic acid (n=45), linked, unsubstituted + 0.00189232 glycerol teichoic acid (n=45), linked, glucose substituted + 0.00189232 glycerol teichoic acid (n=45), linked, D-ala substituted + 0.00868943 Diisoheptadecanoylphosphatidylglycerol + 0.00868943 Dianteisoheptadecanoylphosphatidylglycerol + 0.0051655 Calomide + 0.0051655 Siroheme + 0.00868943 Stearoylcardiolipin (B. subtilis) + 0.00868943 Isoheptadecanoylcardiolipin (B. subtilis) + 0.00868943 Anteisoheptadecanoylcardiolipin (B. subtilis) + 0.00868943 phosphatidylethanolamine dioctadecanoyl + 0.00868943 Dianteisoheptadecanoylphosphatidylethanolamine + 0.00868943 Diisoheptadecanoylphosphatidylethanolamine + 0.00189232 tcam + 0.00189232 Peptidoglycan polymer (n subunits) + 0.00189232 Stearoyllipoteichoic acid (n=24), linked, unsubstituted + 0.00189232 Isoheptadecanoyllipoteichoic acid (n=24), linked, unsubstituted + 0.00189232 Anteisoheptadecanoyllipoteichoic acid (n=24), linked, unsubstituted + 0.00189232 Stearoyllipoteichoic acid (n=24), linked, glucose substituted + 0.00189232 Isoheptadecanoyllipoteichoic acid (n=24), linked, glucose substituted + 0.00189232 Anteisoheptadecanoyllipoteichoic acid (n=24), linked, glucose substituted + 0.00189232 Stearoyllipoteichoic acid (n=24), linked, N-acetyl-D-glucosamine + 0.00189232 Isoheptadecanoyllipoteichoic acid (n=24), linked, N-acetyl-D-glucosamine + 0.00189232 Anteisoheptadecanoyllipoteichoic acid (n=24), linked, N-acetyl-D-glucosamine + 0.00189232 Stearoyllipoteichoic acid (n=24), linked, D-alanine substituted + 0.00189232 Isoheptadecanoyllipoteichoic acid (n=24), linked, D-alanine substituted + 0.00189232 Anteisoheptadecanoyllipoteichoic acid (n=24), linked, D-alanine substituted => 0.285899 PPi + 41.2497 Phosphate + 41.257 H+ + 41.257 ADP + 0.0051655 apo-ACP + 0.00756929 Peptidoglycan polymer (n-1 subunits) + 0.0051655 Dimethylbenzimidazole + 0.0051655 Cobinamide + Biomass in the cytosol. Bacterial Gram-positive biomass reaction, no gene assigned.
- Nicotinate ribonucleotide + Dimethylbenzimidazole <=> H+ + Niacin + alpha-Ribazole 5'-phosphate in the cytosol. Nicotinate-nucleotide:dimethylbenzimidazole phospho-D-ribosyltransferase (EC 2.4.2.21), no gene assigned. KEGG R04148; MetaNetX MNXR101979.
- H+ [extracellular space] + Niacin [extracellular space] <=> H+ [cytosol] + Niacin [cytosol]. Nicotinic acid transport via proton symport (periplasm), encoded by MAHDIM_06610.
- H2O + alpha-Ribazole 5'-phosphate => Phosphate + alpha-Ribazole in the cytosol. alpha-ribazole 5-phosphate phosphatase (EC 3.1.3.73), no gene assigned. KEGG R04594; MetaNetX MNXR104116.
- alpha-Ribazole + Adenosylcobinamide-GDP <=> H+ + GMP + Calomide in the cytosol. Adenosylcobalamin 5'-phosphate synthase (EC 2.7.8.26), no gene assigned. KEGG R05223; MetaNetX MNXR95469.
- ATP + Cobinamide <=> Triphosphate + Adenosyl cobinamide in the cytosol. ATP:cobinamide Cobeta-adenosyltransferase (EC 2.5.1.17), no gene assigned.
- ATP + Adenosyl cobinamide => H+ + ADP + Adenosyl cobinamide phosphate in the cytosol. Adenosyl cobinamide kinase (EC 2.7.1.156), no gene assigned. KEGG R05221; MetaNetX MNXR95465.
- GTP + Adenosyl cobinamide phosphate <=> PPi + Adenosylcobinamide-GDP in the cytosol. Adenosyl cobinamide phosphate guanyltransferase (EC 2.7.7.62), no gene assigned. KEGG R05222; MetaNetX MNXR95216.
- Undecaprenyl-diphospho-N-acetylmuramoyl--N-acetylglucosamine-L-ala-D-glu-meso-2-6-diaminopimeloyl-D-ala-D-ala + Peptidoglycan polymer (n-1 subunits) <=> Bactoprenyl diphosphate + Peptidoglycan polymer (n subunits) in the cytosol. Peptidoglycan subunit synthesis, no gene assigned.
- 2-Oxoglutarate + beta-Alanine <=> L-Glutamate + 3-Oxopropanoate in the cytosol. beta-alanine:2-oxoglutarate aminotransferase (EC 2.6.1.120), no gene assigned. KEGG R00908; MetaNetX MNXR95862.
- NADP + CoA + 3-Oxopropanoate <=> H+ + NADPH + Malonyl-CoA in the cytosol. 3-oxopropanoate:NADP+ oxidoreductase (CoA-malonylating) (EC 1.2.1.18), no gene assigned. KEGG R00740; MetaNetX MNXR106663.
- 17 H+ + 12 NADPH + 6 Malonyl-CoA + Isovaleryl-CoA => 5 H2O + 6 CO2 + 12 NADP + 7 CoA + fa11 in the cytosol. b-ketoacyl synthetase (Iso-C17:0), no gene assigned.
- 17 H+ + 12 NADPH + 6 Malonyl-CoA + 2-Methylbutyryl-CoA => 5 H2O + 6 CO2 + 12 NADP + 7 CoA + fa12 in the cytosol. b-ketoacyl synthetase (Anteiso-C17:0), no gene assigned.
- H2O [cytosol] + ATP [cytosol] + D-Glucose [extracellular space] => Phosphate [cytosol] + H+ [cytosol] + D-Glucose [cytosol] + ADP [cytosol]. D-Glucose-ABC transport (EC 7.5.2.-), encoded by MAHDIM_02740 or MAHDIM_09235. MetaNetX MNXR100236.
- H2O [cytosol] + ATP [cytosol] + L-Aspartate [extracellular space] => Phosphate [cytosol] + H+ [cytosol] + ADP [cytosol] + L-Aspartate [cytosol]. ATP phosphohydrolase (polar-amino-acid-importing) (EC 3.6.3.21), encoded by MAHDIM_10005 or MAHDIM_10190. MetaNetX MNXR96103.
- L-Aspartate [extracellular space] + H+ [extracellular space] <=> H+ [cytosol] + L-Aspartate [cytosol]. Aspartate-H+ symport, encoded by MAHDIM_00610 or MAHDIM_06360.
- H2O [cytosol] + ATP [cytosol] + Choline [extracellular space] => Phosphate [cytosol] + H+ [cytosol] + ADP [cytosol] + Choline [cytosol]. choline transport via ABC system, encoded by MAHDIM_02740 or MAHDIM_04960 or MAHDIM_07900 or MAHDIM_07905.
- H2O [cytosol] + ATP [cytosol] + Galactose [extracellular space] => Phosphate [cytosol] + H+ [cytosol] + ADP [cytosol] + Galactose [cytosol]. D-galactose transport via ABC system, encoded by MAHDIM_02740 or MAHDIM_09235. MetaNetX MNXR100023.
- Galactose [extracellular space] + H+ [extracellular space] <=> H+ [cytosol] + Galactose [cytosol]. D-galactose transport in via proton symport, encoded by MAHDIM_08170 or MAHDIM_08180 or MAHDIM_11440. MetaNetX MNXR100026.
- H2O [cytosol] + ATP [cytosol] + L-Proline [extracellular space] => Phosphate [cytosol] + H+ [cytosol] + ADP [cytosol] + L-Proline [cytosol]. nonpolar-amino-acid-transporting ATPase (EC 3.6.3.22), encoded by MAHDIM_04960 or MAHDIM_04965 or MAHDIM_07900 or MAHDIM_07905 or MAHDIM_10000 or MAHDIM_10190. MetaNetX MNXR103210.
- L-Proline [extracellular space] + Na+ [extracellular space] <=> L-Proline [cytosol] + Na+ [cytosol]. Na+/Proline-L symporter, encoded by MAHDIM_02430 or MAHDIM_12460. MetaNetX MNXR103197.
- L-Proline [extracellular space] + H+ [extracellular space] <=> H+ [cytosol] + L-Proline [cytosol]. L-proline transport in via proton symport, encoded by MAHDIM_02430 or MAHDIM_12460. MetaNetX MNXR103211.
- H+ [extracellular space] + L-Proline [periplasm] <=> H+ [cytosol] + L-Proline [cytosol]. transport of l-proline [extraorganism-cytosol](secondary symport), encoded by MAHDIM_02430 or MAHDIM_12460.
- H2O [cytosol] + ATP [cytosol] + Xylose [extracellular space] => Phosphate [cytosol] + H+ [cytosol] + ADP [cytosol] + Xylose [cytosol]. D-xylose transport via ABC system, encoded by MAHDIM_02740 or MAHDIM_07565 or MAHDIM_09235.
- Xylose [extracellular space] + H+ [extracellular space] <=> H+ [cytosol] + Xylose [cytosol]. D-xylose transport in via proton symport, encoded by MAHDIM_08170 or MAHDIM_08180 or MAHDIM_08195.
- H2O [cytosol] + ATP [cytosol] + L-Valine [extracellular space] => Phosphate [cytosol] + H+ [cytosol] + ADP [cytosol] + L-Valine [cytosol]. nonpolar-amino-acid-transporting ATPase (EC 3.6.3.22), encoded by MAHDIM_10000 or MAHDIM_10190. MetaNetX MNXR105187.
- L-Valine [extracellular space] + Na+ [extracellular space] <=> L-Valine [cytosol] + Na+ [cytosol]. L-valine transport in via sodium symport, encoded by MAHDIM_00870 or MAHDIM_03840 or MAHDIM_12460. MetaNetX MNXR105189.
- L-Valine [extracellular space] + H+ [extracellular space] <=> H+ [cytosol] + L-Valine [cytosol]. L-valine transport in via proton symport, encoded by MAHDIM_00870 or MAHDIM_03840 or MAHDIM_12460.
- H2O [cytosol] + ATP [cytosol] + Taurine [extracellular space] => Phosphate [cytosol] + H+ [cytosol] + ADP [cytosol] + Taurine [cytosol]. ATP phosphohydrolase (taurine-importing) (EC 3.6.3.36, 3.A.1.17.-), encoded by MAHDIM_09580. MetaNetX MNXR104732.
- H2O [cytosol] + ATP [cytosol] + Thiamin [extracellular space] => Phosphate [cytosol] + H+ [cytosol] + ADP [cytosol] + Thiamin [cytosol]. thiamine transport via ABC system (EC 7.6.2.p), encoded by MAHDIM_02270 or MAHDIM_06625. MetaNetX MNXR104827.
- Thiamin [extracellular space] + H+ [extracellular space] <=> H+ [cytosol] + Thiamin [cytosol]. Thiamine transporter, encoded by MAHDIM_03210.
- H2O [cytosol] + ATP [cytosol] + BET [extracellular space] => Phosphate [cytosol] + H+ [cytosol] + ADP [cytosol] + BET [cytosol]. Glycine betaine transport via ABC system (EC 3.A.1.12.-), encoded by MAHDIM_04960 or MAHDIM_04965 or MAHDIM_07900 or MAHDIM_07905. MetaNetX MNXR100314.
- H+ [extracellular space] + Uracil [extracellular space] <=> H+ [cytosol] + Uracil [cytosol]. Uracil permease (EC 2.A.40.-.-), encoded by MAHDIM_09040. MetaNetX MNXR105148.
- H+ [extracellular space] + Uracil [periplasm] <=> H+ [cytosol] + Uracil [cytosol]. transport of uracil [extraorganism-cytosol](secondary symport), encoded by MAHDIM_09040.
- H+ [extracellular space] + Cytidine [extracellular space] <=> H+ [cytosol] + Cytidine [cytosol]. Transport of cytidine, extracellular, encoded by MAHDIM_07565. MetaNetX MNXR97044.
- Cytidine [extracellular space] + Na+ [extracellular space] <=> Cytidine [cytosol] + Na+ [cytosol]. cytidine transport in via sodium symport, encoded by MAHDIM_07565.
- H+ [extracellular space] + Uridine [extracellular space] <=> H+ [cytosol] + Uridine [cytosol]. Uridine permease, encoded by MAHDIM_09220. MetaNetX MNXR105166.
- Uridine [extracellular space] + Na+ [extracellular space] <=> Uridine [cytosol] + Na+ [cytosol]. uridine transport in via sodium symport, encoded by MAHDIM_09220.
- H+ [extracellular space] + Uridine [periplasm] <=> H+ [cytosol] + Uridine [cytosol]. transport of uridine [extraorganism-cytosol](secondary symport), encoded by MAHDIM_09220.
- H+ [extracellular space] + XAN [extracellular space] <=> H+ [cytosol] + XAN [cytosol]. Xanthine ion-coupled transport (EC 2.A.40.-.-), encoded by MAHDIM_09755. MetaNetX MNXR105227.
- H+ [extracellular space] + XAN [periplasm] <=> H+ [cytosol] + XAN [cytosol]. transport of xanthine [extraorganism-cytosol](secondary symport), encoded by MAHDIM_09755.
- H+ [extracellular space] + Guanosine [extracellular space] <=> H+ [cytosol] + Guanosine [cytosol]. Guanosine ion-coupled transport, encoded by MAHDIM_02310 or MAHDIM_09755.
- H+ [extracellular space] + Guanosine [periplasm] <=> H+ [cytosol] + Guanosine [cytosol]. transport of guanosine [extraorganism-cytosol](secondary symport), encoded by MAHDIM_02310 or MAHDIM_09755.
- L-Malate [extracellular space] + 2 Na+ [extracellular space] <=> L-Malate [cytosol] + 2 Na+ [cytosol]. Na+/malate symporter, encoded by MAHDIM_05680.
- 2 H+ [extracellular space] + L-Malate [extracellular space] <=> 2 H+ [cytosol] + L-Malate [cytosol]. Maltose permease MAL31 (EC 2.A.56.-.-), encoded by MAHDIM_05680.
- H+ [extracellular space] + L-Malate [periplasm] <=> H+ [cytosol] + L-Malate [cytosol]. transport of malate [extraorganism-cytosol](secondary symport) TDT family, encoded by MAHDIM_05680.
- Phosphate [extracellular space] + 2 Na+ [extracellular space] <=> Phosphate [cytosol] + 2 Na+ [cytosol]. phosphate Na+ symporter, encoded by MAHDIM_02310.
- 3 H+ [extracellular space] + Citrate [extracellular space] <=> 3 H+ [cytosol] + Citrate [cytosol]. Transport of citrate, extracellular (EC 2.A.1.6.-), encoded by MAHDIM_05680.
- H+ [extracellular space] + Citrate [periplasm] <=> H+ [cytosol] + Citrate [cytosol]. transport of citrate [extraorganism-cytosol](secondary symport), encoded by MAHDIM_05680.
- Na+ [extracellular space] + L-Alanine [extracellular space] <=> L-Alanine [cytosol] + Na+ [cytosol]. Alanine-Sodium symporter, encoded by MAHDIM_02430 or MAHDIM_07190 or MAHDIM_12460. MetaNetX MNXR95692.
- H+ [extracellular space] + L-Alanine [extracellular space] <=> H+ [cytosol] + L-Alanine [cytosol]. L-alanine transport in via proton symport, encoded by MAHDIM_02430 or MAHDIM_07190 or MAHDIM_12460. MetaNetX MNXR95704.
- H2O [cytosol] + ATP [cytosol] + BIOT [extracellular space] => Phosphate [cytosol] + H+ [cytosol] + ADP [cytosol] + BIOT [cytosol]. Biotin ABC transporter, encoded by MAHDIM_02015 or MAHDIM_02020.
- Riboflavin [extracellular space] <=> Riboflavin [cytosol]. Riboflavin permease, encoded by MAHDIM_02530 or MAHDIM_07265.
- Phosphoenolpyruvate [cytosol] + D-Glucose [extracellular space] => Pyruvate [cytosol] + D-glucose-6-phosphate [cytosol]. D-glucose transport via PEP:Pyr PTS, encoded by MAHDIM_09630 or MAHDIM_09640.
- H+ [extracellular space] + L-Phenylalanine [extracellular space] <=> H+ [cytosol] + L-Phenylalanine [cytosol]. PHEt6 (EC 2.A.3.1.-), encoded by MAHDIM_02430 or MAHDIM_10370 or MAHDIM_12460. MetaNetX MNXR102635.
- H+ [extracellular space] + L-Serine [extracellular space] <=> H+ [cytosol] + L-Serine [cytosol]. SERt2 (EC 2.A.42.-.-), encoded by MAHDIM_02425 or MAHDIM_02430 or MAHDIM_12410. MetaNetX MNXR104352.
- Na+ [extracellular space] + L-Serine [extracellular space] <=> L-Serine [cytosol] + Na+ [cytosol]. L-serine via sodium symport (periplasm), encoded by MAHDIM_02425 or MAHDIM_02430 or MAHDIM_12410. MetaNetX MNXR104346.
- L-Serine + CDP-1,2-dioctadecanoylglycerol => 2 H+ + CMP + phosphatidylserine dioctadecanoyl in the cytosol. Phosphatidylserine syntase (n-C18:0) (EC 2.7.8.8), no gene assigned.
- 2 H+ + phosphatidylserine dioctadecanoyl => CO2 + phosphatidylethanolamine dioctadecanoyl in the cytosol. Phosphatidylserine decarboxylase (n-C18:0) (EC 4.1.1.65), no gene assigned.
- L-Serine + CDP-1,2-diisoheptadecanoylglycerol => 2 H+ + CMP + Diisoheptadecanoylphosphatidylserine in the cytosol. isoheptadecanoyl-CDPdiacylglycerol-serine O-phosphatidyltransferase (EC 2.7.8.8), no gene assigned.
- 2 H+ + Diisoheptadecanoylphosphatidylserine <=> CO2 + Diisoheptadecanoylphosphatidylethanolamine in the cytosol. isoheptadecanoyl-phosphatidylserine decarboxylase (EC 4.1.1.65), no gene assigned.
- L-Serine + CDP-1,2-dianteisoheptadecanoylglycerol => 2 H+ + CMP + Dianteisoheptadecanoylphosphatidylserine in the cytosol. anteisoheptadecanoyl-CDPdiacylglycerol-serine O-phosphatidyltransferase (EC 2.7.8.8), no gene assigned.
- 2 H+ + Dianteisoheptadecanoylphosphatidylserine <=> CO2 + Dianteisoheptadecanoylphosphatidylethanolamine in the cytosol. anteisoheptadecanoyl-phosphatidylserine decarboxylase (EC 4.1.1.65), no gene assigned.
- Phosphate [extracellular space] + 2 H+ [extracellular space] <=> Phosphate [cytosol] + 2 H+ [cytosol]. Inorganic phosphate transporter (EC 2.A.20.-.-), encoded by MAHDIM_02310. MetaNetX MNXR102872.
- H+ [extracellular space] + Inosine [extracellular space] <=> H+ [cytosol] + Inosine [cytosol]. INSt2r, encoded by MAHDIM_02310. MetaNetX MNXR100850.
- H+ [extracellular space] + Inosine [periplasm] <=> H+ [cytosol] + Inosine [cytosol]. transport of inosine [extraorganism-cytosol](secondary symport), encoded by MAHDIM_02310.
- H+ [extracellular space] + Adenosine [extracellular space] <=> H+ [cytosol] + Adenosine [cytosol]. ADNt2r, encoded by MAHDIM_02310. MetaNetX MNXR95461.
- H+ [extracellular space] + Adenosine [periplasm] <=> H+ [cytosol] + Adenosine [cytosol]. transport of adenosine [extraorganism-cytosol](secondary symport), encoded by MAHDIM_02310.
- NH3 [extracellular space] <=> NH3 [cytosol]. Ammonia transport via diffusion, encoded by MAHDIM_08675. MetaNetX MNXR101950.
- Phosphoenolpyruvate [cytosol] + N-Acetyl-D-glucosamine [extracellular space] => Pyruvate [cytosol] + N-Acetyl-D-glucosamine 6-phosphate [cytosol]. N-Acetyl-D-glucosamine transport via PEP:Pyr PTS, encoded by MAHDIM_03820 or MAHDIM_09640.
- H+ [extracellular space] + D-Alanine [extracellular space] <=> H+ [cytosol] + D-Alanine [cytosol]. D-alanine transport via proton symport (EC 2.A.3.1.-), encoded by MAHDIM_02425 or MAHDIM_02430 or MAHDIM_12460. MetaNetX MNXR97135.
- Na+ [extracellular space] + D-Alanine [extracellular space] <=> D-Alanine [cytosol] + Na+ [cytosol]. D-Alanine-Sodium symporter, encoded by MAHDIM_02425 or MAHDIM_02430 or MAHDIM_12460.
- 45 ATP + 45 D-Alanine + Prenol-45n teichoic acid => 45 PPi + 90 H+ + 45 AMP + Prenol-45n teichoic acid-alanine substituted in the cytosol. D-alanine-poly(phosphoribitol) ligase (EC 6.1.1.13), no gene assigned.
- 24 ATP + 24 D-Alanine + Stearoyllipoteichoic acid (n=24), linked, unsubstituted => 24 PPi + 48 H+ + 24 AMP + Stearoyllipoteichoic acid (n=24), linked, D-alanine substituted in the cytosol. stearoyl-lipoteichoic acid synthesis (n=24), unlinked, D-alanine substituted, no gene assigned.
- 24 ATP + 24 D-Alanine + Isoheptadecanoyllipoteichoic acid (n=24), linked, unsubstituted => 24 PPi + 48 H+ + 24 AMP + Isoheptadecanoyllipoteichoic acid (n=24), linked, D-alanine substituted in the cytosol. isoheptadecanoyl-lipoteichoic acid synthesis (n=24), unlinked, D-alanine substituted, no gene assigned.
- 24 ATP + 24 D-Alanine + Anteisoheptadecanoyllipoteichoic acid (n=24), linked, unsubstituted => 24 PPi + 48 H+ + 24 AMP + Anteisoheptadecanoyllipoteichoic acid (n=24), linked, D-alanine substituted in the cytosol. anteisoheptadecanoyl-lipoteichoic acid synthesis (n=24), unlinked, D-alanine substituted, no gene assigned.
- Arsenite [cytosol] <=> Arsenite [extracellular space]. arsenite transporter via uniport, encoded by MAHDIM_08180. MetaNetX MNXR96073.
- Phosphoenolpyruvate [cytosol] + CELB [extracellular space] => Pyruvate [cytosol] + cellobiose 6-phoshate [cytosol]. cellobiose transport via PEP:Pyr PTS, encoded by MAHDIM_01475 or MAHDIM_02710 or MAHDIM_03340.
- Phosphoenolpyruvate [cytosol] + D-Fructose [extracellular space] => Pyruvate [cytosol] + D-fructose-1-phosphate [cytosol]. D-fructose transport via PEP:Pyr PTS, encoded by MAHDIM_00575 or MAHDIM_00905 or MAHDIM_03945 or MAHDIM_05890 or MAHDIM_09630 or MAHDIM_09640.
- H+ [extracellular space] + GABA [extracellular space] <=> H+ [cytosol] + GABA [cytosol]. Proline-specific permease, encoded by MAHDIM_06360 or MAHDIM_12460. MetaNetX MNXR94994.
- H+ [extracellular space] + GABA [periplasm] <=> H+ [cytosol] + GABA [cytosol]. transport of 4-aminobutyrate [extraorganism-cytosol](secondary symport), encoded by MAHDIM_06360 or MAHDIM_12460.
- H+ [extracellular space] + GLCN [extracellular space] <=> H+ [cytosol] + GLCN [cytosol]. D-gluconate transport via proton symport, reversible, encoded by MAHDIM_08180 or MAHDIM_09630 or MAHDIM_12410. MetaNetX MNXR100209.
- D-Glucose [extracellular space] + H+ [extracellular space] => H+ [cytosol] + D-Glucose [cytosol]. D-glucose transport in via proton symport, encoded by MAHDIM_08170 or MAHDIM_08180 or MAHDIM_12855. MetaNetX MNXR100238.
- H+ [extracellular space] + Glycerol-3-phosphate [extracellular space] <=> H+ [cytosol] + Glycerol-3-phosphate [cytosol]. glycerol-3-phosphate transport in via proton symport, encoded by MAHDIM_03140.
- CTP + Glycerol-3-phosphate <=> PPi + CDPglycerol in the cytosol. CTP:sn-glycerol-3-phosphate cytidylyltransferase (EC 2.7.7.39), no gene assigned. KEGG R00856; MetaNetX MNXR99872.
- 45 CDPglycerol + N-Acetyl-beta-D-mannosaminyl-1,4-N-acetyl-D- glucosaminyldiphosphoundecaprenol <=> 45 H+ + 45 CMP + Prenol-45n teichoic acid in the cytosol. CDP-glycerol:poly(glycerophosphate) glycerophosphotransferase (EC 2.7.8.12), no gene assigned.
- 45 UDP-glucose + Prenol-45n teichoic acid <=> 45 UDP + Prenol-45n teichoic acid-glucose substituted in the cytosol. Poly(glycerol-phosphate) alpha-glucosyltransferase (EC 2.4.1.52), no gene assigned.
- 24 CDPglycerol + Diglucosyl-1,2 distearoylglycerol <=> 24 H+ + 24 CMP + Stearoyllipoteichoic acid (n=24), linked, unsubstituted in the cytosol. stearoyl-lipoteichoic acid synthesis (n=24), linked, unsubstituted (EC 2.7.8.12), no gene assigned.
- 24 UDP-glucose + Stearoyllipoteichoic acid (n=24), linked, unsubstituted <=> 24 UDP + Stearoyllipoteichoic acid (n=24), linked, glucose substituted in the cytosol. stearoyl-lipoteichoic acid synthesis (n=24), linked, glucose substituted (EC 2.4.1.52), no gene assigned.
- 24 UDP-N-acetylglucosamine + Stearoyllipoteichoic acid (n=24), linked, unsubstituted <=> 24 UDP + Stearoyllipoteichoic acid (n=24), linked, N-acetyl-D-glucosamine in the cytosol. stearoyl-lipoteichoic acid synthesis (n=24), linked, N-acetylglucosamine substituted (EC 2.7.8.-), no gene assigned.
- 24 CDPglycerol + Diglucosyl-1,2 diisoheptadecanoylglycerol <=> 24 H+ + 24 CMP + Isoheptadecanoyllipoteichoic acid (n=24), linked, unsubstituted in the cytosol. isoheptadecanoyl-lipoteichoic acid synthesis (n=24), linked, unsubstituted (EC 2.7.8.12), no gene assigned.
- 24 UDP-glucose + Isoheptadecanoyllipoteichoic acid (n=24), linked, unsubstituted <=> 24 UDP + Isoheptadecanoyllipoteichoic acid (n=24), linked, glucose substituted in the cytosol. isoheptadecanoyl-lipoteichoic acid synthesis (n=24), linked, glucose substituted (EC 2.4.1.52), no gene assigned.
- 24 UDP-N-acetylglucosamine + Isoheptadecanoyllipoteichoic acid (n=24), linked, unsubstituted <=> 24 UDP + Isoheptadecanoyllipoteichoic acid (n=24), linked, N-acetyl-D-glucosamine in the cytosol. isoheptadecanoyl-lipoteichoic acid synthesis (n=24), linked, N-acetylglucosamine substituted (EC 2.7.8.-), no gene assigned.
- 24 CDPglycerol + Diglucosyl-1,2 dianteisoheptadecanoylglycerol <=> 24 H+ + 24 CMP + Anteisoheptadecanoyllipoteichoic acid (n=24), linked, unsubstituted in the cytosol. anteisoheptadecanoyl-lipoteichoic acid synthesis (n=24), linked, unsubstituted (EC 2.7.8.12), no gene assigned.
- 24 UDP-glucose + Anteisoheptadecanoyllipoteichoic acid (n=24), linked, unsubstituted <=> 24 UDP + Anteisoheptadecanoyllipoteichoic acid (n=24), linked, glucose substituted in the cytosol. anteisoheptadecanoyl-lipoteichoic acid synthesis (n=24), linked, glucose substituted (EC 2.4.1.52), no gene assigned.
- 24 UDP-N-acetylglucosamine + Anteisoheptadecanoyllipoteichoic acid (n=24), linked, unsubstituted <=> 24 UDP + Anteisoheptadecanoyllipoteichoic acid (n=24), linked, N-acetyl-D-glucosamine in the cytosol. anteisoheptadecanoyl-lipoteichoic acid synthesis (n=24), linked, N-acetylglucosamine substituted (EC 2.7.8.-), no gene assigned.
- Glycerol-3-phosphate + Octadecanoyl-ACP => ACP + 1-octadecanoyl-sn-glycerol 3-phosphate in the cytosol. glycerol-3-phosphate acyltransferase (C18:0) (EC 2.3.1.15), no gene assigned.
- Glycerol-3-phosphate + fa11coa => CoA + 1-isoheptadecanoyl-sn-glycerol 3-phosphate in the cytosol. isoheptadecanoyl-glycerol-3-phosphate O-acyltransferase (EC 2.3.1.15), no gene assigned.
- Glycerol-3-phosphate + fa12coa => CoA + 1-anteisoheptadecanoyl-sn-glycerol 3-phosphate in the cytosol. anteisoheptadecanoyl-glycerol-3-phosphate O-acyltransferase (EC 2.3.1.15), no gene assigned.
- Glycine [extracellular space] + H+ [extracellular space] <=> H+ [cytosol] + Glycine [cytosol]. glycine transport in/out via proton symport (EC 2.A.3.1.-), encoded by MAHDIM_02430 or MAHDIM_08180 or MAHDIM_12460. MetaNetX MNXR100368.
- Glycine [extracellular space] + Na+ [extracellular space] <=> Glycine [cytosol] + Na+ [cytosol]. glycine transport in via sodium symport (periplasm), encoded by MAHDIM_02430 or MAHDIM_08180 or MAHDIM_12460.
- H+ + Glycine + Succinyl-CoA => CO2 + CoA + 5-Aminolevulinate in the cytosol. Succinyl-CoA:glycine C-succinyl-transferase(decarboxylating) (EC 2.3.1.37), no gene assigned. KEGG R00830; MetaNetX MNXR95695.
- 2 5-Aminolevulinate => 2 H2O + H+ + Porphobilinogen in the cytosol. 5-aminolevulinate hydro-lyase (adding 5-aminolevulinate and cyclizing; porphobilinogen-forming) (EC 4.2.1.24), no gene assigned. KEGG R00036; MetaNetX MNXR103095.
- H2O + 4 Porphobilinogen => 4 NH3 + Hydroxymethylbilane in the cytosol. porphobilinogen:(4-[2-carboxyethyl]-3-[carboxymethyl]pyrrol-2-yl)methyltransferase (hydrolysing) (EC 2.5.1.61, 4.3.1.8), no gene assigned. KEGG R00084; MetaNetX MNXR100658.
- Hydroxymethylbilane <=> H2O + UroporphyrinogenIII in the cytosol. Hydroxymethylbilane hydro-lyase(cyclizing) (EC 4.2.1.75), no gene assigned. KEGG R03165; MetaNetX MNXR105139.
- 2 S-Adenosyl-L-methionine + UroporphyrinogenIII <=> H+ + 2 S-Adenosyl-homocysteine + Precorrin 2 in the cytosol. S-Adenosyl-L-methionine:uroporphyrin-III C-methyltransferase (EC 2.1.1.107), no gene assigned. KEGG R03194; MetaNetX MNXR105137.
- NADP + Precorrin 2 <=> 2 H+ + NADPH + Sirohydrochlorin in the cytosol. sirohydrochlorin dehydrogenase, no gene assigned.
- Fe2+ + Sirohydrochlorin <=> 2 H+ + Siroheme in the cytosol. sirohydrochlorin ferrochelatase, no gene assigned.
- 4 H+ + UroporphyrinogenIII => 4 CO2 + CoproporphyrinogenIII in the cytosol. Uroporphyrinogen-III carboxy-lyase (EC 4.1.1.37), no gene assigned. KEGG R03197; MetaNetX MNXR105140.
- 2 S-Adenosyl-L-methionine + CoproporphyrinogenIII => 2 CO2 + 2 L-Methionine + 2 5'-Deoxyadenosine + ProtoporphyrinogenIX in the cytosol. coproporphyrinogen-III:S-adenosyl-L-methionine oxidoreductase(decarboxylating) (EC 1.3.98.3), no gene assigned. KEGG R06895; MetaNetX MNXR96881.
- L-Methionine [cytosol] + H+ [extracellular space] => H+ [cytosol] + L-Methionine [extracellular space]. L-methionine transport out via proton antiport, encoded by MAHDIM_12460. MetaNetX MNXR101491.
- H2O [cytosol] + ATP [cytosol] + L-Methionine [extracellular space] => Phosphate [cytosol] + H+ [cytosol] + ADP [cytosol] + L-Methionine [cytosol]. nonpolar-amino-acid-transporting ATPase (EC 3.6.3.22), encoded by MAHDIM_02255. MetaNetX MNXR101489.
- H+ [extracellular space] + L-Methionine [extracellular space] <=> H+ [cytosol] + L-Methionine [cytosol]. L-methionine reversible transport via proton symport, encoded by MAHDIM_12460.
- 3 Fumarate + ProtoporphyrinogenIX => 3 Succinate + Protoporphyrin in the cytosol. protoporphyrinogen oxidase (anaerobic) (EC 1.3.3.4), no gene assigned.
- 2 H+ [extracellular space] + Succinate [extracellular space] <=> 2 H+ [cytosol] + Succinate [cytosol]. Transport of succinate, extracellular (EC 2.A.56.-.-), encoded by MAHDIM_00610.
- Succinate [cytosol] + H+ [extracellular space] => H+ [cytosol] + Succinate [extracellular space]. succinate transport out via proton antiport (periplasm), encoded by MAHDIM_00610.
- Fe2+ + Protoporphyrin <=> 2 H+ + Heme in the cytosol. protoheme ferro-lyase (protoporphyrin-forming) (EC 4.99.1.1), no gene assigned.
- H2O [cytosol] + ATP [cytosol] + Heme [cytosol] => Phosphate [cytosol] + H+ [cytosol] + ADP [cytosol] + Heme [extracellular space]. heme-transporting ATPase (EC 3.6.3.41), encoded by MAHDIM_01935.
- H2O [cytosol] + ATP [cytosol] + Heme [extracellular space] => Phosphate [cytosol] + H+ [cytosol] + ADP [cytosol] + Heme [cytosol]. Heme transport via ABC system, encoded by MAHDIM_01935.
- 5'-Deoxyadenosine [cytosol] <=> 5'-Deoxyadenosine [extracellular space]. deoxyadenosine transport, no gene assigned.
- H+ [extracellular space] + L-Inositol [extracellular space] <=> H+ [cytosol] + L-Inositol [cytosol]. Myo-inositol transporter 1, encoded by MAHDIM_08170 or MAHDIM_08180.
- Na+ [extracellular space] + L-Inositol [extracellular space] <=> L-Inositol [cytosol] + Na+ [cytosol]. Na+/myo-inositol symporter (periplasm), encoded by MAHDIM_08170 or MAHDIM_08180.
- H+ [cytosol] + K+ [extracellular space] <=> H+ [extracellular space] + K+ [cytosol]. potassium irreversible transport via proton symporter (EC 2.A.37.-.-), encoded by MAHDIM_02545 or MAHDIM_03610 or MAHDIM_05725 or MAHDIM_09060 or MAHDIM_11155. MetaNetX MNXR100951.
- Phosphoenolpyruvate [cytosol] + D-Mannose [extracellular space] => Pyruvate [cytosol] + D-mannose-6-phosphate [cytosol]. D-mannose transport via PEP:Pyr PTS, encoded by MAHDIM_03945 or MAHDIM_09630.
- H+ [extracellular space] + D-Mannose [extracellular space] <=> H+ [cytosol] + D-Mannose [cytosol]. D-mannose transport in via proton symport, encoded by MAHDIM_08170 or MAHDIM_08180.
- Phosphoenolpyruvate [cytosol] + D-Mannitol [extracellular space] => Pyruvate [cytosol] + D-mannitol-1-phosphate [cytosol]. mannitol transport via PEP:Pyr PTS, encoded by MAHDIM_00575 or MAHDIM_05890.
- 2 H+ [cytosol] + Mn2+ [extracellular space] <=> Mn2+ [cytosol] + 2 H+ [extracellular space]. manganese transport in via proton antiport (EC 2.A.55.-.-), encoded by MAHDIM_00180 or MAHDIM_02185 or MAHDIM_12460.
- H2O [cytosol] + ATP [cytosol] + Na+ [cytosol] => Phosphate [cytosol] + H+ [cytosol] + ADP [cytosol] + Na+ [extracellular space]. Na(+)-transporting ATPase (EC 3.6.3.7, 7.2.2.1, 7.2.2.3), encoded by MAHDIM_03765 or MAHDIM_07740 or MAHDIM_10025 or MAHDIM_10035 or MAHDIM_12725. MetaNetX MNXR101802.
- H+ [extracellular space] + Propionate [extracellular space] <=> H+ [cytosol] + Propionate [cytosol]. propionate transp or t in via proton symp or t (EC 2.A.20.-.-), encoded by MAHDIM_03140 or MAHDIM_12410.
- Na+ [extracellular space] + Propionate [extracellular space] <=> Na+ [cytosol] + Propionate [cytosol]. Na+/Propionate symporter (periplasm), encoded by MAHDIM_03140 or MAHDIM_12410.
- H+ [extracellular space] + Riboflavin [extracellular space] => H+ [cytosol] + Riboflavin [cytosol]. riboflavin transport in via proton symport, encoded by MAHDIM_02530 or MAHDIM_07265.
- H+ [extracellular space] + L-Rhamnose [extracellular space] <=> H+ [cytosol] + L-Rhamnose [cytosol]. L-rhamnose transport via proton symport, encoded by MAHDIM_02385. MetaNetX MNXR104041.
- Phosphoenolpyruvate [cytosol] + Salicin [extracellular space] => Pyruvate [cytosol] + Salicin-6P [cytosol]. salicin transport via PEP:Pyr PTS, encoded by MAHDIM_03340 or MAHDIM_07935.
- H+ [extracellular space] + Sorbitol [extracellular space] <=> H+ [cytosol] + Sorbitol [cytosol]. D-sorbitol transport in via proton symport, encoded by MAHDIM_08180.
- H+ [extracellular space] + D-Serine [extracellular space] <=> H+ [cytosol] + D-Serine [cytosol]. D-serine transport via proton symport (EC 2.A.3.1.-), encoded by MAHDIM_02425 or MAHDIM_02430 or MAHDIM_12460. MetaNetX MNXR97798.
- 2 H+ [extracellular space] + Sulfate [extracellular space] <=> 2 H+ [cytosol] + Sulfate [cytosol]. sulfate transport in via proton symport (EC 2.A.53.-.-), encoded by MAHDIM_05725 or MAHDIM_08065 or MAHDIM_09220.
- 2 Na+ [extracellular space] + Sulfate [extracellular space] <=> Sulfate [cytosol] + 2 Na+ [cytosol]. sulfate transport via sodium symport, encoded by MAHDIM_05725 or MAHDIM_08065 or MAHDIM_09220.
- Phosphoenolpyruvate [cytosol] + Sucrose [extracellular space] => Pyruvate [cytosol] + 6-Phosphosucrose [cytosol]. sucrose transport via PEP:Pyr PTS, encoded by MAHDIM_03945.
- H+ [extracellular space] + L-Tryptophan [extracellular space] <=> H+ [cytosol] + L-Tryptophan [cytosol]. L-tryptophan transport in via proton symport (EC 2.A.3.1.-), encoded by MAHDIM_02430 or MAHDIM_10370 or MAHDIM_12460. MetaNetX MNXR104950.
- H+ [extracellular space] + D-Galacturonate [extracellular space] <=> H+ [cytosol] + D-Galacturonate [cytosol]. D-galacturonate transport via proton symport, reversible (EC 2.A.1.14.-), encoded by MAHDIM_08170.
- H+ [extracellular space] + Xanthosine [extracellular space] <=> H+ [cytosol] + Xanthosine [cytosol]. Xanthosine transport via proton symport, encoded by MAHDIM_07565. MetaNetX MNXR105246.
- H+ [extracellular space] + Butyrate [extracellular space] <=> H+ [cytosol] + Butyrate [cytosol]. Butyrate transport via proton symport, reversible, encoded by MAHDIM_12410.
- H+ [extracellular space] + Ribitol [extracellular space] <=> H+ [cytosol] + Ribitol [cytosol]. Adonitol transport in via proton symport, encoded by MAHDIM_09640.
- H+ [extracellular space] + L-Fucose [extracellular space] <=> H+ [cytosol] + L-Fucose [cytosol]. L-fucose transport via proton symport, encoded by MAHDIM_02740.
- H2O [cytosol] + ATP [cytosol] + L-Alanine [extracellular space] => Phosphate [cytosol] + H+ [cytosol] + ADP [cytosol] + L-Alanine [cytosol]. L-alanine transport via ABC system (periplasm) (EC 3.6.3.22), encoded by MAHDIM_02385 or MAHDIM_07905 or MAHDIM_10000 or MAHDIM_10190 or MAHDIM_10460.
- H+ [cytosol] + 2 Cl- [extracellular space] <=> H+ [extracellular space] + 2 Cl- [cytosol]. Chloride/proton antiport, encoded by MAHDIM_00935 or MAHDIM_01820 or MAHDIM_02530 or MAHDIM_05725 or MAHDIM_06295 or MAHDIM_08065 or MAHDIM_09220. MetaNetX MNXR96796.
- H+ [extracellular space] + Deoxyguanosine [extracellular space] <=> H+ [cytosol] + Deoxyguanosine [cytosol]. deoxyguanosine transport in via proton symport (periplasm), encoded by MAHDIM_07565.
- H+ [extracellular space] + D-Lactate [extracellular space] <=> H+ [cytosol] + D-Lactate [cytosol]. D-lactate transport via proton symport (periplasm), encoded by MAHDIM_05680 or MAHDIM_07110 or MAHDIM_11765. MetaNetX MNXR97838.
- H+ [extracellular space] + D-Lactate [periplasm] <=> H+ [cytosol] + D-Lactate [cytosol]. transport of d-lactate [extraorganism-cytosol](secondary symport), encoded by MAHDIM_05680 or MAHDIM_07110 or MAHDIM_11765.
- H+ [extracellular space] + Deoxyuridine [extracellular space] <=> H+ [cytosol] + Deoxyuridine [cytosol]. deoxyuridine transport in via proton symport (periplasm), encoded by MAHDIM_09220. MetaNetX MNXR97820.
- H+ [extracellular space] + Deoxyuridine [periplasm] <=> H+ [cytosol] + Deoxyuridine [cytosol]. transport of deoxyuridine [extraorganism-cytosol](secondary symport), encoded by MAHDIM_09220.
- Phosphoenolpyruvate [cytosol] + D-Fructose [extracellular space] => Pyruvate [cytosol] + D-fructose-6-phosphate [cytosol]. Fructose transport via PEP:Pyr PTS (f6p generating) (periplasm), encoded by MAHDIM_00575 or MAHDIM_00905 or MAHDIM_03945 or MAHDIM_05890 or MAHDIM_09630 or MAHDIM_09640.
- H2 [cytosol] <=> H2 [extracellular space]. hydrogen transport via diffusion (extracellular to periplasm), encoded by MAHDIM_02675.